iNJ661 (mtefagh/sparseQFCA.jl): Reactions with no subsystem (part 1 of 2)
Organism: Mycobacterium tuberculosis H37Rv
46 reactions and 48 genes.

- ATP C10H12N5O13P3 + H2O ⇌ ADP C10H12N5O10P2 + H+ + Phosphate in the cytosol. FOMETRi, encoded by gcvT [Rv2211c].
- ATP C10H12N5O13P3 + H2O → ADP C10H12N5O10P2 + H+ + Phosphate in the cytosol. NTD5, no gene assigned.
- ATP C10H12N5O13P3 + Phosphate → ADP C10H12N5O10P2 + Diphosphate in the cytosol. GLCP, encoded by glgP [Rv1328] and glgC [Rv1213].
- 23.7859 ATP C10H12N5O13P3 [cytosol] + 1.5 Farnesyl diphosphate [cytosol] + Fumarate [cytosol] + 1.00974e-28 D-Glucose 6-phosphate [cytosol] + 0.634392 GTP C10H12N5O14P3 [cytosol] + 0.985736 H+ [cytosol] + 4.66631e-18 Indole [cytosol] + 12 Isopentenyl diphosphate [cytosol] + 1.26875 5-Phospho-alpha-D-ribose 1-diphosphate [cytosol] + 4.66631e-18 L-Serine [cytosol] + 0.620128 Sulfate [cytosol] + 76.2215 Reduced thioredoxin [cytosol] + 0.264697 Alpha,alpha'-Trehalose 6-phosphate [cytosol] + 1.00974e-28 UDPglucose [cytosol] + 23.1515 UMP C9H11N2O9P [cytosol] + 0.0142639 Uridine [cytosol] + 74.0143 UTP C9H11N2O15P3 [cytosol] + 1.26875 Xanthine [cytosol] → 23.1658 ADP C10H12N5O10P2 [cytosol] + 0.620128 Adenosine 5'-phosphosulfate [cytosol] + 2.20719 DUDP C9H11N2O11P2 [cytosol] + 74.0143 DUTP C9H11N2O14P3 [cytosol] + 0.634392 GDP C10H12N5O11P2 [cytosol] + 75.3367 H2O [cytosol] + H+ [extracellular space] + 0.884825 Phosphate [cytosol] + 13.8889 Diphosphate [cytosol] + 76.2215 Oxidized thioredoxin [cytosol] + 0.264697 Trehalose [cytosol] + 3.6329e-18 L-Tryptophan [cytosol] + 1.03342e-18 L-Tryptophan [extracellular space] + 1.5 Undecaprenyl diphosphate [cytosol] + 20.9586 UDP C9H11N2O12P2 [cytosol] + 1.26875 Xanthosine 5'-phosphate [cytosol]. Fumarate exchange, encoded by dctA [Rv2443] and nrdZ [Rv0570] and nrdF1 [Rv1981c] and cysD [Rv1285] and Rv1286 and otsB1 [Rv2006] and otsB2 [Rv3372] and otsA [Rv3490] and trpB [Rv1612] and trpA [Rv1613] and cmk [Rv1712].
- 268231 ATP C10H12N5O13P3 [cytosol] + 0.375 Farnesyl diphosphate [cytosol] + 7.05135e-14 D-Glucose 6-phosphate [cytosol] + L-Glutamate [cytosol] + 0.00578681 GTP C10H12N5O14P3 [cytosol] + 0.994213 H+ [cytosol] + 5.65908 Indole [cytosol] + 3 Isopentenyl diphosphate [cytosol] + 37.0708 5-Phospho-alpha-D-ribose 1-diphosphate [cytosol] + 5.65908 L-Serine [cytosol] + 6.66134e-16 Sulfate [cytosol] + 30.341 Reduced thioredoxin [cytosol] + 0.351184 Alpha,alpha'-Trehalose 6-phosphate [cytosol] + 7.05135e-14 UDPglucose [cytosol] + 268231 UMP C9H11N2O9P [cytosol] + 0.00578681 Uridine [cytosol] + 21.7179 UTP C9H11N2O15P3 [cytosol] + 37.0708 Xanthine [cytosol] ⇌ 268231 ADP C10H12N5O10P2 [cytosol] + 6.66134e-16 Adenosine 5'-phosphosulfate [cytosol] + 8.62315 DUDP C9H11N2O11P2 [cytosol] + 21.7179 DUTP C9H11N2O14P3 [cytosol] + 0.00578681 GDP C10H12N5O11P2 [cytosol] + 35.6489 H2O [cytosol] + H+ [extracellular space] + 0.351184 Phosphate [cytosol] + 40.0708 Diphosphate [cytosol] + 30.341 Oxidized thioredoxin [cytosol] + 0.351184 Trehalose [cytosol] + 5.65908 L-Tryptophan [cytosol] + 4.01732e-19 L-Tryptophan [extracellular space] + 0.375 Undecaprenyl diphosphate [cytosol] + 268222 UDP C9H11N2O12P2 [cytosol] + 37.0708 Xanthosine 5'-phosphate [cytosol]. L-Glutamate exchange, encoded by nrdZ [Rv0570] and nrdF1 [Rv1981c] and cysD [Rv1285] and Rv1286 and otsB1 [Rv2006] and otsB2 [Rv3372] and otsA [Rv3490] and trpB [Rv1612] and trpA [Rv1613] and cmk [Rv1712].
- 10.5354 ATP C10H12N5O13P3 [cytosol] + 1.72149e-14 Farnesyl diphosphate [cytosol] + 4.78915 GTP C10H12N5O14P3 [cytosol] + H+ [extracellular space] + 16.7311 Indole [cytosol] + 1.37719e-13 Isopentenyl diphosphate [cytosol] + 9.53125 5-Phospho-alpha-D-ribose 1-diphosphate [cytosol] + 16.7311 L-Serine [cytosol] + 4.78384 Sulfate [cytosol] + 39.9579 Reduced thioredoxin [cytosol] + 5.74627 UMP C9H11N2O9P [cytosol] + 0.00531425 Uridine [cytosol] + 39.9071 UTP C9H11N2O15P3 [cytosol] + 9.53125 Xanthine [cytosol] ⇌ 5.75159 ADP C10H12N5O10P2 [cytosol] + 4.78384 Adenosine 5'-phosphosulfate [cytosol] + 0.0507726 DUDP C9H11N2O11P2 [cytosol] + 39.9071 DUTP C9H11N2O14P3 [cytosol] + 4.78915 GDP C10H12N5O11P2 [cytosol] + 51.9052 H2O [cytosol] + 0.00531425 H+ [cytosol] + 4.78384 Phosphate [cytosol] + 14.3151 Diphosphate [cytosol] + 39.9579 Oxidized thioredoxin [cytosol] + 16.7311 L-Tryptophan [cytosol] + 3.5415e-16 L-Tryptophan [extracellular space] + 1.72149e-14 Undecaprenyl diphosphate [cytosol] + 5.70082 UDP C9H11N2O12P2 [cytosol] + 9.53125 Xanthosine 5'-phosphate [cytosol]. H+ exchange, encoded by nrdZ [Rv0570] and nrdF1 [Rv1981c] and cysD [Rv1285] and Rv1286 and trpB [Rv1612] and trpA [Rv1613] and cmk [Rv1712].
- 18.8401 ATP C10H12N5O13P3 [cytosol] + CO2 [cytosol] + Farnesyl diphosphate [cytosol] + 1.58619 GTP C10H12N5O14P3 [cytosol] + 2.27896e-14 Indole [cytosol] + 8 Isopentenyl diphosphate [cytosol] + 96.1063 5-Phospho-alpha-D-ribose 1-diphosphate [cytosol] + 2.27896e-14 L-Serine [cytosol] + 1.58536 Sulfate [cytosol] + 51.9588 Reduced thioredoxin [cytosol] + 17.2539 UMP C9H11N2O9P [cytosol] + 0.00082157 Uridine [cytosol] + 48.6429 UTP C9H11N2O15P3 [cytosol] + 96.1063 Xanthine [cytosol] ⇌ 17.2548 ADP C10H12N5O10P2 [cytosol] + 1.58536 Adenosine 5'-phosphosulfate [cytosol] + 3.31599 DUDP C9H11N2O11P2 [cytosol] + 48.6429 DUTP C9H11N2O14P3 [cytosol] + 1.58619 GDP C10H12N5O11P2 [cytosol] + 49.3735 H2O [cytosol] + 0.00082157 H+ [cytosol] + 6.2034e-20 H+ [extracellular space] + 1.58536 Phosphate [cytosol] + 105.692 Diphosphate [cytosol] + 51.9588 Oxidized thioredoxin [cytosol] + 2.27896e-14 L-Tryptophan [cytosol] + 6.2034e-20 L-Tryptophan [extracellular space] + Undecaprenyl diphosphate [cytosol] + 13.9388 UDP C9H11N2O12P2 [cytosol] + 96.1063 Xanthosine 5'-phosphate [cytosol]. EX_h2co3_e, encoded by canB [Rv3588c] and nrdZ [Rv0570] and nrdF1 [Rv1981c] and cysD [Rv1285] and Rv1286 and trpB [Rv1612] and trpA [Rv1613] and cmk [Rv1712].
- 2-Acyl-sn-glycero-3-phosphoethanolamine (n-C16:0) [cytosol] + 23.6766 ATP C10H12N5O13P3 [cytosol] + 532.813 Farnesyl diphosphate [cytosol] + 1.35256e-30 D-Glucose 6-phosphate [cytosol] + 0.521649 GTP C10H12N5O14P3 [cytosol] + 1.99281e-18 Indole [cytosol] + 4262.5 Isopentenyl diphosphate [cytosol] + 1.26875 5-Phospho-alpha-D-ribose 1-diphosphate [cytosol] + 1.99281e-18 L-Serine [cytosol] + 0.510839 Sulfate [cytosol] + 43.079 Reduced thioredoxin [cytosol] + 1.05496 Alpha,alpha'-Trehalose 6-phosphate [cytosol] + 1.35256e-30 UDPglucose [cytosol] + 23.155 UMP C9H11N2O9P [cytosol] + 0.0108102 Uridine [cytosol] + 34.675 UTP C9H11N2O15P3 [cytosol] + 1.26875 Xanthine [cytosol] ⇌ 23.1658 ADP C10H12N5O10P2 [cytosol] + 0.510839 Adenosine 5'-phosphosulfate [cytosol] + 8.40397 DUDP C9H11N2O11P2 [cytosol] + 34.675 DUTP C9H11N2O14P3 [cytosol] + 0.521649 GDP C10H12N5O11P2 [cytosol] + Glycerol 3-phosphate [cytosol] + 39.5132 H2O [cytosol] + 2.01081 H+ [cytosol] + 4.01732e-19 H+ [extracellular space] + Hexadecanoate (n-C16:0) [cytosol] + 1.5658 Phosphate [cytosol] + 4264.28 Diphosphate [cytosol] + 43.079 Oxidized thioredoxin [cytosol] + 1.05496 Trehalose [cytosol] + 1.59107e-18 L-Tryptophan [cytosol] + 4.01732e-19 L-Tryptophan [extracellular space] + 532.813 Undecaprenyl diphosphate [cytosol] + 14.7618 UDP C9H11N2O12P2 [cytosol] + 1.26875 Xanthosine 5'-phosphate [cytosol]. ETHAt, encoded by glpQ1 [Rv3842c] and Rv0183 and nrdZ [Rv0570] and nrdF1 [Rv1981c] and cysD [Rv1285] and Rv1286 and otsB1 [Rv2006] and otsB2 [Rv3372] and otsA [Rv3490] and trpB [Rv1612] and trpA [Rv1613] and cmk [Rv1712].
- 6.55373 ATP C10H12N5O13P3 [cytosol] + 4.10783e-14 Farnesyl diphosphate [cytosol] + 0.807205 GTP C10H12N5O14P3 [cytosol] + 5.65908 Indole [cytosol] + 3.28626e-13 Isopentenyl diphosphate [cytosol] + 116.438 5-Phospho-alpha-D-ribose 1-diphosphate [cytosol] + 5.65908 L-Serine [cytosol] + 0.802145 Sulfate [cytosol] + 21.6689 Reduced thioredoxin [cytosol] + 5.74653 UMP C9H11N2O9P [cytosol] + 0.00505939 Uridine [cytosol] + 18.4607 UTP C9H11N2O15P3 [cytosol] + 116.438 Xanthine [cytosol] ⇌ 5.75159 ADP C10H12N5O10P2 [cytosol] + 0.802145 Adenosine 5'-phosphosulfate [cytosol] + 3.20814 DUDP C9H11N2O11P2 [cytosol] + 18.4607 DUTP C9H11N2O14P3 [cytosol] + 0.807205 GDP C10H12N5O11P2 [cytosol] + 25.5258 H2O [cytosol] + 0.00505939 H+ [cytosol] + 8.03464e-19 H+ [extracellular space] + 0.802145 Phosphate [cytosol] + 117.24 Diphosphate [cytosol] + 21.6689 Oxidized thioredoxin [cytosol] + 5.65908 L-Tryptophan [cytosol] + 8.03464e-19 L-Tryptophan [extracellular space] + 4.10783e-14 Undecaprenyl diphosphate [cytosol] + 2.54345 UDP C9H11N2O12P2 [cytosol] + 116.438 Xanthosine 5'-phosphate [cytosol]. H2O exchange, encoded by nrdZ [Rv0570] and nrdF1 [Rv1981c] and cysD [Rv1285] and Rv1286 and trpB [Rv1612] and trpA [Rv1613] and cmk [Rv1712].
- 10.7094 C'-(3-Indolyl)-glycerol 3-phosphate [cytosol] + 2 Oxidized adrenal ferredoxin [cytosol] + 14.0528 ATP C10H12N5O13P3 [cytosol] + 3 Carbon monoxide [cytosol] + 13.6697 DUMP C9H11N2O8P [cytosol] + 399.969 Farnesyl diphosphate [cytosol] + 2.5209 D-Glucose 6-phosphate [cytosol] + 0.385909 GTP C10H12N5O14P3 [cytosol] + Hydrogen [cytosol] + 3199.75 Isopentenyl diphosphate [cytosol] + 185.348 5-Phospho-alpha-D-ribose 1-diphosphate [cytosol] + 2.78373e-18 L-Serine [cytosol] + 0.383129 Sulfate [cytosol] + 24.8508 Reduced thioredoxin [cytosol] + 4.90566 L-Tryptophan [cytosol] + 17.5084 UDP C9H11N2O12P2 [cytosol] + 2.5209 UDPglucose [cytosol] + 0.00277932 Uridine [cytosol] + 4.82143 UTP C9H11N2O15P3 [cytosol] + 185.348 Xanthine [cytosol] ⇌ 2 Reduced adrenal ferredoxin [cytosol] + 13.6697 ADP C10H12N5O10P2 [cytosol] + 0.383129 Adenosine 5'-phosphosulfate [cytosol] + 3 CO2 [cytosol] + 33.699 DUDP C9H11N2O11P2 [cytosol] + 4.82143 DUTP C9H11N2O14P3 [cytosol] + 10.7094 Glyceraldehyde 3-phosphate [cytosol] + 0.385909 GDP C10H12N5O11P2 [cytosol] + 21.3314 H2O [cytosol] + 1.61802 H+ [cytosol] + 4.90566 H+ [extracellular space] + 10.7094 Indole [cytosol] + 0.519348 Phosphate [cytosol] + 3385.48 Diphosphate [cytosol] + 24.8508 Oxidized thioredoxin [cytosol] + 2.38468 Alpha,alpha'-Trehalose 6-phosphate [cytosol] + 0.136219 Trehalose [cytosol] + 4.90566 L-Tryptophan [extracellular space] + 399.969 Undecaprenyl diphosphate [cytosol] + 0.00277932 UMP C9H11N2O9P [cytosol] + 185.348 Xanthosine 5'-phosphate [cytosol]. CODH2r, encoded by Rv0373c and Rv0374c and Rv0375c and Rv0373c and Rv0374c and Rv0375c and nrdZ [Rv0570] and nrdF1 [Rv1981c] and cysD [Rv1285] and Rv1286 and otsB1 [Rv2006] and otsB2 [Rv3372] and otsA [Rv3490] and trpB [Rv1612] and trpA [Rv1613] and trpB [Rv1612] and trpA [Rv1613] and cmk [Rv1712].
- 13.1347 C'-(3-Indolyl)-glycerol 3-phosphate [cytosol] + AMP C10H12N5O7P [cytosol] + 1935.25 ATP C10H12N5O13P3 [cytosol] + 4.54704e-15 (E,E,E,E,E,E,E,Z,Z) Decaprenyl diphosphate [cytosol] + 1839.09 DUMP C9H11N2O8P [cytosol] + 1.5 Farnesyl diphosphate [cytosol] + 2.5209 D-Glucose 6-phosphate [cytosol] + 0.21805 GTP C10H12N5O14P3 [cytosol] + 0.250406 H+ [cytosol] + 12 Isopentenyl diphosphate [cytosol] + 1.42109e-14 5-Phospho-alpha-D-ribose 1-diphosphate [cytosol] + 1.99096e-17 L-Serine [cytosol] + 0.21577 Sulfate [cytosol] + 8.87469e-31 L-Threonine [cytosol] + 51.2956 Reduced thioredoxin [cytosol] + 2.77358 L-Tryptophan [cytosol] + 2.5209 UDPglucose [cytosol] + 94.9449 UMP C9H11N2O9P [cytosol] + 0.00228007 Uridine [cytosol] + 48.6429 UTP C9H11N2O15P3 [cytosol] + 1.42109e-14 Xanthine [cytosol] ⇌ 1936.03 ADP C10H12N5O10P2 [cytosol] + 0.21577 Adenosine 5'-phosphosulfate [cytosol] + 1841.74 DUDP C9H11N2O11P2 [cytosol] + 48.6429 DUTP C9H11N2O14P3 [cytosol] + 13.1347 Glyceraldehyde 3-phosphate [cytosol] + 0.21805 GDP C10H12N5O11P2 [cytosol] + 51.0758 H2O [cytosol] + 2.77358 H+ [extracellular space] + 13.1347 Indole [cytosol] + 0.219839 Phosphate [cytosol] + 12.2158 Diphosphate [cytosol] + 8.87469e-31 L-Threonine [extracellular space] + 51.2956 Oxidized thioredoxin [cytosol] + 2.51683 Alpha,alpha'-Trehalose 6-phosphate [cytosol] + 0.00406953 Trehalose [cytosol] + 2.77358 L-Tryptophan [extracellular space] + 1.5 Undecaprenyl diphosphate [cytosol] + 94.8153 UDP C9H11N2O12P2 [cytosol] + 1.42109e-14 Xanthosine 5'-phosphate [cytosol]. ADK4, encoded by adk [Rv0733] and ndkA [Rv2445c] and nrdZ [Rv0570] and nrdF1 [Rv1981c] and cysD [Rv1285] and Rv1286 and Rv3737 and otsB1 [Rv2006] and otsB2 [Rv3372] and otsA [Rv3490] and trpB [Rv1612] and trpA [Rv1613] and trpB [Rv1612] and trpA [Rv1613] and Rv2361c and cmk [Rv1712].
- 64.1566 ATP C10H12N5O13P3 [cytosol] + 331.688 Farnesyl diphosphate [cytosol] + 1.62537e-13 D-Glucose 6-phosphate [cytosol] + 0.115432 GTP C10H12N5O14P3 [cytosol] + 4.03634e-15 Indole [cytosol] + 2653.5 Isopentenyl diphosphate [cytosol] + 38.3396 5-Phospho-alpha-D-ribose 1-diphosphate [cytosol] + 4.03634e-15 L-Serine [cytosol] + 0.112153 Sulfate [cytosol] + 5.80821 Reduced thioredoxin [cytosol] + 0.247193 Alpha,alpha'-Trehalose 6-phosphate [cytosol] + 1.62537e-13 UDPglucose [cytosol] + 63.0412 UMP C9H11N2O9P [cytosol] + 0.00327856 Uridine [cytosol] + 5.50357 UTP C9H11N2O15P3 [cytosol] + 38.3396 Xanthine [cytosol] ⇌ 64.0445 ADP C10H12N5O10P2 [cytosol] + 0.112153 Adenosine 5'-phosphosulfate [cytosol] + 0.304636 DUDP C9H11N2O11P2 [cytosol] + 5.50357 DUTP C9H11N2O14P3 [cytosol] + 0.115432 GDP C10H12N5O11P2 [cytosol] + D-Glucose [cytosol] + 4.44886 H2O [cytosol] + 1.00328 H+ [cytosol] + 4.40657e-19 H+ [extracellular space] + 1.35935 Phosphate [cytosol] + 2691.95 Diphosphate [cytosol] + 5.80821 Oxidized thioredoxin [cytosol] + 0.247193 Trehalose [cytosol] + 4.0359e-15 L-Tryptophan [cytosol] + 4.40657e-19 L-Tryptophan [extracellular space] + 331.688 Undecaprenyl diphosphate [cytosol] + 62.7398 UDP C9H11N2O12P2 [cytosol] + 38.3396 Xanthosine 5'-phosphate [cytosol]. D-Glucose exchange, encoded by sugA [Rv1236] and sugB [Rv1237] and sugC [Rv1238] and nrdZ [Rv0570] and nrdF1 [Rv1981c] and cysD [Rv1285] and Rv1286 and otsB1 [Rv2006] and otsB2 [Rv3372] and otsA [Rv3490] and trpB [Rv1612] and trpA [Rv1613] and cmk [Rv1712].
- 1.42109e-14 ATP C10H12N5O13P3 [cytosol] + 8.75424e-14 Farnesyl diphosphate [cytosol] + 12.12 H+ [cytosol] + 11.3182 Indole [cytosol] + 7.00339e-13 Isopentenyl diphosphate [cytosol] + 11.3182 L-Serine [cytosol] + 2.65279 Reduced thioredoxin [cytosol] + 0.801844 L-Tryptophan [cytosol] + 2.65279 UDP C9H11N2O12P2 [cytosol] + 1.42109e-14 UMP C9H11N2O9P [cytosol] ⇌ 1.42109e-14 ADP C10H12N5O10P2 [cytosol] + 2.65279 DUDP C9H11N2O11P2 [cytosol] + 13.9709 H2O [cytosol] + 12.12 H+ [extracellular space] + Phosphate [extracellular space] + 7.00339e-13 Diphosphate [cytosol] + 2.65279 Oxidized thioredoxin [cytosol] + 12.12 L-Tryptophan [extracellular space] + 8.75424e-14 Undecaprenyl diphosphate [cytosol]. Phosphate exchange, encoded by nrdZ [Rv0570] and nrdF1 [Rv1981c] and trpB [Rv1612] and trpA [Rv1613] and cmk [Rv1712].
- 52.7844 ATP C10H12N5O13P3 [cytosol] + 7.70435e-14 Farnesyl diphosphate [cytosol] + 3.99883e-18 H+ [cytosol] + 37.3572 Indole [cytosol] + 6.16348e-13 Isopentenyl diphosphate [cytosol] + Ammonium [cytosol] + 37.3572 L-Serine [cytosol] + 2.65279 Reduced thioredoxin [cytosol] + 52.7844 UMP C9H11N2O9P [cytosol] ⇌ 52.7844 ADP C10H12N5O10P2 [cytosol] + 2.65279 DUDP C9H11N2O11P2 [cytosol] + 40.01 H2O [cytosol] + 3.99883e-18 H+ [extracellular space] + 6.16348e-13 Diphosphate [cytosol] + 2.65279 Oxidized thioredoxin [cytosol] + 37.3572 L-Tryptophan [cytosol] + 3.99883e-18 L-Tryptophan [extracellular space] + 7.70435e-14 Undecaprenyl diphosphate [cytosol] + 50.1316 UDP C9H11N2O12P2 [cytosol]. Ammonia exchange, encoded by amt [Rv2920c] and nrdZ [Rv0570] and nrdF1 [Rv1981c] and trpB [Rv1612] and trpA [Rv1613] and cmk [Rv1712].
- 4.1139 C'-(3-Indolyl)-glycerol 3-phosphate [cytosol] + 31.838 ATP C10H12N5O13P3 [cytosol] + (E,E,E,E,E,E,E,Z,Z) decaprenyl phosphate [cytosol] + 2.03396 DUMP C9H11N2O8P [cytosol] + Farnesyl diphosphate [cytosol] + 2.5209 D-Glucose 6-phosphate [cytosol] + 0.364231 GTP C10H12N5O14P3 [cytosol] + 8 Isopentenyl diphosphate [cytosol] + 5-Phospho-alpha-D-ribose 1-diphosphate [cytosol] + 4.44089e-16 L-Serine [cytosol] + 0.361451 Sulfate [cytosol] + 2.65279 Reduced thioredoxin [cytosol] + 0.698113 L-Tryptophan [cytosol] + 2.5209 UDPglucose [cytosol] + 29.4398 UMP C9H11N2O9P [cytosol] + 0.00277932 Uridine [cytosol] + 1.42109e-14 UTP C9H11N2O15P3 [cytosol] + 4.44089e-16 Xanthine [cytosol] → 31.4766 ADP C10H12N5O10P2 [cytosol] + 0.361451 Adenosine 5'-phosphosulfate [cytosol] + Decaprenylphosphoryl-beta-D-arabinofuranose [cytosol] + 4.68675 DUDP C9H11N2O11P2 [cytosol] + 1.42109e-14 DUTP C9H11N2O14P3 [cytosol] + 4.1139 Glyceraldehyde 3-phosphate [cytosol] + 0.364231 GDP C10H12N5O11P2 [cytosol] + 1.29134 H2O [cytosol] + 1.82557 H+ [cytosol] + 0.698113 H+ [extracellular space] + 4.1139 Indole [cytosol] + 1.36145 Phosphate [cytosol] + 9.36145 Diphosphate [cytosol] + 2.65279 Oxidized thioredoxin [cytosol] + 2.5209 Alpha,alpha'-Trehalose 6-phosphate [cytosol] + 5.55112e-16 Trehalose [cytosol] + 0.698113 L-Tryptophan [extracellular space] + Undecaprenyl diphosphate [cytosol] + 29.3107 UDP C9H11N2O12P2 [cytosol] + 4.44089e-16 Xanthosine 5'-phosphate [cytosol]. DCPDPP, encoded by dprE1 [Rv3790] and dprE2 [Rv3791] and ubiA [Rv3806c] and nrdZ [Rv0570] and nrdF1 [Rv1981c] and cysD [Rv1285] and Rv1286 and otsB1 [Rv2006] and otsB2 [Rv3372] and otsA [Rv3490] and trpB [Rv1612] and trpA [Rv1613] and trpB [Rv1612] and trpA [Rv1613] and cmk [Rv1712].
- 31.1676 ATP C10H12N5O13P3 [cytosol] + 4.18554e-14 Farnesyl diphosphate [cytosol] + 4.78384 GTP C10H12N5O14P3 [cytosol] + Hydrogen sulfide [cytosol] + 11.3182 Indole [cytosol] + 3.34843e-13 Isopentenyl diphosphate [cytosol] + 9.53125 5-Phospho-alpha-D-ribose 1-diphosphate [cytosol] + 11.3182 L-Serine [cytosol] + 4.78384 Sulfate [cytosol] + 1.69643 Reduced thioredoxin [cytosol] + 26.3837 UMP C9H11N2O9P [cytosol] + 1.32273e-16 Uridine [cytosol] + 1.69643 UTP C9H11N2O15P3 [cytosol] + 9.53125 Xanthine [cytosol] → 26.3837 ADP C10H12N5O10P2 [cytosol] + 4.78384 Adenosine 5'-phosphosulfate [cytosol] + 3.9968e-15 DUDP C9H11N2O11P2 [cytosol] + 1.69643 DUTP C9H11N2O14P3 [cytosol] + 4.78384 GDP C10H12N5O11P2 [cytosol] + 8.23075 H2O [cytosol] + 1.32273e-16 H+ [cytosol] + 9.62965e-35 H+ [extracellular space] + 4.78384 Phosphate [cytosol] + 14.3151 Diphosphate [cytosol] + 1.69643 Oxidized thioredoxin [cytosol] + 11.3182 L-Tryptophan [cytosol] + 9.62965e-35 L-Tryptophan [extracellular space] + 4.18554e-14 Undecaprenyl diphosphate [cytosol] + 26.3837 UDP C9H11N2O12P2 [cytosol] + 9.53125 Xanthosine 5'-phosphate [cytosol]. Hydrogen sulfide exchange, encoded by nrdZ [Rv0570] and nrdF1 [Rv1981c] and cysD [Rv1285] and Rv1286 and trpB [Rv1612] and trpA [Rv1613] and cmk [Rv1712].
- 3.55271e-13 ATP C10H12N5O13P3 [cytosol] + 1.98506e-13 Farnesyl diphosphate [cytosol] + 6 H+ [cytosol] + 1.58805e-12 Isopentenyl diphosphate [cytosol] + L-Proline [extracellular space] + 3.09839 Reduced thioredoxin [cytosol] + 6 L-Tryptophan [cytosol] + 3.09839 UDP C9H11N2O12P2 [cytosol] + 3.55271e-13 UMP C9H11N2O9P [cytosol] → 3.55271e-13 ADP C10H12N5O10P2 [cytosol] + 3.09839 DUDP C9H11N2O11P2 [cytosol] + 3.09839 H2O [cytosol] + 6 H+ [extracellular space] + 1.58805e-12 Diphosphate [cytosol] + 3.09839 Oxidized thioredoxin [cytosol] + 6 L-Tryptophan [extracellular space] + 1.98506e-13 Undecaprenyl diphosphate [cytosol]. L-Proline exchange, encoded by nrdZ [Rv0570] and nrdF1 [Rv1981c] and cmk [Rv1712].
- 2.29627 C'-(3-Indolyl)-glycerol 3-phosphate [cytosol] + 22.8837 ATP C10H12N5O13P3 [cytosol] + 9.10585 DUMP C9H11N2O8P [cytosol] + 37.5781 Farnesyl diphosphate [cytosol] + 5.2584 D-Glucose 6-phosphate [cytosol] + 1.69364 GTP C10H12N5O14P3 [cytosol] + 300.625 Isopentenyl diphosphate [cytosol] + 10.8 5-Phospho-alpha-D-ribose 1-diphosphate [cytosol] + 1.27111e-32 L-Serine [cytosol] + 1.69364 Sulfate [cytosol] + 68.4011 Reduced thioredoxin [cytosol] + 0.90566 L-Tryptophan [cytosol] + 5.2584 UDPglucose [cytosol] + 10.0842 UMP C9H11N2O9P [cytosol] + 6.93889e-18 Uridine [cytosol] + 64.8571 UTP C9H11N2O15P3 [cytosol] + 10.8 Xanthine [cytosol] → 21.1901 ADP C10H12N5O10P2 [cytosol] + 1.69364 Adenosine 5'-phosphosulfate [cytosol] + 12.6498 DUDP C9H11N2O11P2 [cytosol] + 64.8571 DUTP C9H11N2O14P3 [cytosol] + 2.29627 Glyceraldehyde 3-phosphate [cytosol] + 1.69364 GDP C10H12N5O11P2 [cytosol] + 64.5733 H2O [cytosol] + 6.35274 H+ [cytosol] + 0.90566 H+ [extracellular space] + 2.29627 Indole [cytosol] + 3.82783 Phosphate [cytosol] + 313.119 Diphosphate [cytosol] + 68.4011 Oxidized thioredoxin [cytosol] + 5.12421 Alpha,alpha'-Trehalose 6-phosphate [cytosol] + 0.134184 Trehalose [cytosol] + 0.90566 L-Tryptophan [extracellular space] + 37.5781 Undecaprenyl diphosphate [cytosol] + 11.7986 UDP C9H11N2O12P2 [cytosol] + 10.8 Xanthosine 5'-phosphate [cytosol]. Cuabc, encoded by ctpB [Rv0103c] and ctpB [Rv0103c] and nrdZ [Rv0570] and nrdF1 [Rv1981c] and cysD [Rv1285] and Rv1286 and otsB1 [Rv2006] and otsB2 [Rv3372] and otsA [Rv3490] and trpB [Rv1612] and trpA [Rv1613] and trpB [Rv1612] and trpA [Rv1613] and cmk [Rv1712].
- 23.1658 ATP C10H12N5O13P3 [cytosol] + 4.19367e-14 Farnesyl diphosphate [cytosol] + 4.47143e-16 H+ [cytosol] + 3.55565 Indole [cytosol] + 3.35493e-13 Isopentenyl diphosphate [cytosol] + Phthiocerol dimycocerosate A (Mtb) [cytosol] + 3.55565 L-Serine [cytosol] + 3.09839 Reduced thioredoxin [cytosol] + 23.1658 UMP C9H11N2O9P [cytosol] → 23.1658 ADP C10H12N5O10P2 [cytosol] + 3.09839 DUDP C9H11N2O11P2 [cytosol] + 6.65404 H2O [cytosol] + 4.47143e-16 H+ [extracellular space] + 3.35493e-13 Diphosphate [cytosol] + 3.09839 Oxidized thioredoxin [cytosol] + 3.55565 L-Tryptophan [cytosol] + 4.47143e-16 L-Tryptophan [extracellular space] + 4.19367e-14 Undecaprenyl diphosphate [cytosol] + 20.0674 UDP C9H11N2O12P2 [cytosol]. EX pdima LPAREN e RPAREN, encoded by lppX [Rv2945c] and nrdZ [Rv0570] and nrdF1 [Rv1981c] and trpB [Rv1612] and trpA [Rv1613] and cmk [Rv1712].
- 10.7789 ATP C10H12N5O13P3 [cytosol] + 6.28206e-14 Farnesyl diphosphate [cytosol] + 11.12 H+ [cytosol] + 1.46739e-12 Indole [cytosol] + 5.02565e-13 Isopentenyl diphosphate [cytosol] + L-Phenylalanine [cytosol] + 1.46739e-12 L-Serine [cytosol] + 3.53495e-13 Reduced thioredoxin [cytosol] + 10.12 L-Tryptophan [cytosol] + 10.7789 UMP C9H11N2O9P [cytosol] → 10.7789 ADP C10H12N5O10P2 [cytosol] + 3.53495e-13 DUDP C9H11N2O11P2 [cytosol] + 1.82088e-12 H2O [cytosol] + 11.12 H+ [extracellular space] + 5.02565e-13 Diphosphate [cytosol] + 3.53495e-13 Oxidized thioredoxin [cytosol] + 10.12 L-Tryptophan [extracellular space] + 6.28206e-14 Undecaprenyl diphosphate [cytosol] + 10.7789 UDP C9H11N2O12P2 [cytosol]. L-Phenylalanine exchange, encoded by nrdZ [Rv0570] and nrdF1 [Rv1981c] and trpB [Rv1612] and trpA [Rv1613] and cmk [Rv1712].
- 3.7007e-14 Farnesyl diphosphate [cytosol] + H+ [cytosol] + 2.96056e-13 Isopentenyl diphosphate [cytosol] + 4.3491 Reduced thioredoxin [cytosol] + L-Tyrosine [cytosol] + 4.3491 UDP C9H11N2O12P2 [cytosol] → 4.3491 DUDP C9H11N2O11P2 [cytosol] + 4.3491 H2O [cytosol] + H+ [extracellular space] + 2.96056e-13 Diphosphate [cytosol] + 4.3491 Oxidized thioredoxin [cytosol] + 3.7007e-14 Undecaprenyl diphosphate [cytosol]. L-Tyrosine exchange, encoded by nrdZ [Rv0570] and nrdF1 [Rv1981c].
- 5.01699e-14 Farnesyl diphosphate [cytosol] + 24.97 H+ [cytosol] + 4.01359e-13 Isopentenyl diphosphate [cytosol] + L-Threonine [cytosol] + 2.65279 Reduced thioredoxin [cytosol] + 23.97 L-Tryptophan [cytosol] + 2.65279 UDP C9H11N2O12P2 [cytosol] → 2.65279 DUDP C9H11N2O11P2 [cytosol] + 2.65279 H2O [cytosol] + 24.97 H+ [extracellular space] + 4.01359e-13 Diphosphate [cytosol] + 2.65279 Oxidized thioredoxin [cytosol] + 23.97 L-Tryptophan [extracellular space] + 5.01699e-14 Undecaprenyl diphosphate [cytosol]. L-Threonine exchange, encoded by nrdZ [Rv0570] and nrdF1 [Rv1981c] and Rv3737.
- 1.45519e-11 ATP C10H12N5O13P3 [cytosol] + 2.45904e-14 Farnesyl diphosphate [cytosol] + 3.26 H+ [cytosol] + 1.96723e-13 Isopentenyl diphosphate [cytosol] + L-Serine [cytosol] + 3.54399 Reduced thioredoxin [cytosol] + 2.26 L-Tryptophan [cytosol] + 3.54399 UDP C9H11N2O12P2 [cytosol] + 1.45519e-11 UMP C9H11N2O9P [cytosol] → 1.45519e-11 ADP C10H12N5O10P2 [cytosol] + 3.54399 DUDP C9H11N2O11P2 [cytosol] + 3.54399 H2O [cytosol] + 3.26 H+ [extracellular space] + 1.96723e-13 Diphosphate [cytosol] + 3.54399 Oxidized thioredoxin [cytosol] + 2.26 L-Tryptophan [extracellular space] + 2.45904e-14 Undecaprenyl diphosphate [cytosol]. L-Serine exchange, encoded by nrdZ [Rv0570] and nrdF1 [Rv1981c] and cycA [Rv1704c] and cmk [Rv1712].
- 3.7007e-14 Farnesyl diphosphate [cytosol] + H+ [cytosol] + 2.96056e-13 Isopentenyl diphosphate [cytosol] + 7.07348 Reduced thioredoxin [cytosol] + L-Tryptophan [cytosol] + 7.07348 UDP C9H11N2O12P2 [cytosol] → 7.07348 DUDP C9H11N2O11P2 [cytosol] + 7.07348 H2O [cytosol] + H+ [extracellular space] + 2.96056e-13 Diphosphate [cytosol] + 7.07348 Oxidized thioredoxin [cytosol] + 3.7007e-14 Undecaprenyl diphosphate [cytosol]. L-Tryptophan exchange, encoded by nrdZ [Rv0570] and nrdF1 [Rv1981c].